# Cardiolipin Biosynthesis CL(i-12:0/18:2(9Z,11Z)/i-20:0/a-17:0)[rac] (SMP0353670)

Organism: Homo sapiens
Category: Metabolite Pathway / Metabolic

## Description
Cardiolipin (CL) is an important component of the inner mitochondrial membrane where it constitutes about 20% of the total lipid composition. It is essential for the optimal function of numerous enzymes that are involved in mitochondrial energy metabolism (Wikipedia). Cardiolipin biosynthesis occurs mainly in the mitochondria, but there also exists an alternative synthesis route for CDP-diacylglycerol that takes place in the endoplasmic reticulum. This second route may supplement this pathway. All membrane-localized enzymes are coloured dark green in the image. First, dihydroxyacetone phosphate (or glycerone phosphate) from glycolysis is used by the cytosolic enzyme glycerol-3-phosphate dehydrogenase [NAD(+)] to synthesize sn-glycerol 3-phosphate. Second, the mitochondrial outer membrane enzyme glycerol-3-phosphate acyltransferase esterifies an acyl-group to the sn-1 position of sn-glycerol 3-phosphate to form 1-acyl-sn-glycerol 3-phosphate (lysophosphatidic acid or LPA). Third, the enzyme 1-acyl-sn-glycerol-3-phosphate acyltransferase converts LPA into phosphatidic acid (PA or 1,2-diacyl-sn-glycerol 3-phosphate) by esterifying an acyl-group to the sn-2 position of the glycerol backbone. PA is then transferred to the inner mitochondrial membrane to continue cardiolipin synthesis. Fourth, magnesium-dependent phosphatidate cytidylyltransferase catalyzes the conversion of PA into CDP-diacylglycerol. Fifth, CDP-diacylglycerol--glycerol-3-phosphate 3-phosphatidyltransferase synthesizes phosphatidylglycerophosphate (PGP). Sixth, phosphatidylglycerophosphatase and protein-tyrosine phosphatase dephosphorylates PGP to form phosphatidylglycerol (PG). Last, cardiolipin synthase catalyzes the synthesis of cardiolipin by transferring a phosphatidyl group from a second CDP-diacylglycerol to PG. It requires a divalent metal cation cofactor.

## Reactions among these elements
1. Dihydroxyacetone phosphate + NADH => Glycerol 3-phosphate + NAD; enzyme: Glycerol-3-phosphate dehydrogenase [NAD(+)], cytoplasmic (GPD1)
2. Isododecanoyl-CoA + Glycerol 3-phosphate => Coenzyme A + LysoPA(i-12:0/0:0); enzyme: Glycerol-3-phosphate acyltransferase (GPAM)
3. LysoPA(i-12:0/0:0) + (9Z,11Z)-Octadecadienoyl-CoA => PA(i-12:0/18:2(9Z,11Z)) + Coenzyme A; enzyme: 1-Acyl-sn-glycerol-3-phosphate acyltransferase epsilon (AGPAT5)
4. Cytidine triphosphate + PA(i-12:0/18:2(9Z,11Z)) => Pyrophosphate + CDP-DG(i-12:0/18:2(9Z,11Z)); enzyme: Phosphatidate cytidylyltransferase 2 (CDS2)
5. CDP-DG(i-12:0/18:2(9Z,11Z)) + Glycerol 3-phosphate => PGP(i-12:0/18:2(9Z,11Z)) + Cytidine monophosphate; enzyme: CDP-diacylglycerol--glycerol-3-phosphate 3-phosphatidyltransferase, mitochondrial (PGS1)

## Proteins
Glycerol-3-phosphate dehydrogenase [NAD(+)], cytoplasmic (GPD1, P21695); 1-Acyl-sn-glycerol-3-phosphate acyltransferase epsilon (AGPAT5, Q9NUQ2); Phosphatidate cytidylyltransferase 2 (CDS2, O95674); CDP-diacylglycerol--glycerol-3-phosphate 3-phosphatidyltransferase, mitochondrial (PGS1, Q32NB8); Phosphatidylglycerophosphatase and protein-tyrosine phosphatase 1 (PTPMT1, Q8WUK0); Cardiolipin synthase (CRLS1, Q9UJA2); Glycerol-3-phosphate acyltransferase

## Genes in the diagram
GPAM

## Metabolites
(9Z,11Z)-Octadecadienoyl-CoA; CDP-DG(i-12:0/18:2(9Z,11Z)); CDP-DG(i-20:0/a-17:0); Coenzyme A; Cytidine monophosphate; Cytidine triphosphate; Dihydroxyacetone phosphate; Glycerol 3-phosphate; Hydrogen Ion; Isododecanoyl-CoA; LysoPA(i-12:0/0:0); NAD; NADH; PA(i-12:0/18:2(9Z,11Z)); PG(16:0/16:0); PGP(i-12:0/18:2(9Z,11Z)); Phosphate; Pyrophosphate; Water

## References
PMID 16678169, PMID 21173190, PMID 22409430, PMID 18238778, PMID 16460752, PMID 24549054, PMID 7772607, PMID 14702039, PMID 17974005